Pseudomonas_aeruginosa_RSW15_SEED_model (liaochen1988/Source_code_for_Pseudomonas_Metabolomics_Paper): Retinol metabolism
Organism: Pseudomonas aeruginosa
7 reactions and 9 genes.
The model file names no subsystems; reactions are grouped by the subsystem or pathway that their identifiers have in BiGG, VMH, KEGG or MetaCyc, so a group may be only a fragment of its pathway.

reaction | equation | compartment | EC | gene rule | PMID
rxn01701_c0: Palmitoyl-CoA:retinol O-acyltransferase | Palmitoyl-CoA + Retinol <=> CoA + Retinol palmitate | cytosol_0 | 2.3.1.76 | fig|287.6645.peg.4836 | -
rxn00025_c0: beta-Carotene:oxygen 15,15'-oxidoreductase (bond-cleaving) | O2 + beta-Carotene <=> 2 Retinal | cytosol_0 | 1.13.11.63, 1.14.99.36 | fig|287.6645.peg.4923 | -
rxn01530_c0: Retinol:NAD+ oxidoreductase | NAD + Retinol <=> NADH + H+ + Retinal | cytosol_0 | 1.1.1.1, 1.1.1.105 | fig|287.6645.peg.4508 or fig|287.6645.peg.6376 or fig|287.6645.peg.3485 or fig|287.6645.peg.3621 or fig|287.6645.peg.6099 or fig|287.6645.peg.3274 | -
rxn01529_c0: retinal:NAD+ oxidoreductase | H2O + NAD + Retinal <=> NADH + 2 H+ + Tretin M | cytosol_0 | 1.2.1.36 | fig|287.6645.peg.959 | -
rxn06160_c0: Acyl-CoA:retinol O-acyltransferase | Retinol + Acyl-CoA <=> CoA + H+ + Retinyl ester | cytosol_0 | 2.3.1.76 | fig|287.6645.peg.4836 | -
rxn11892_c0: Palmitoyl-CoA:retinol O-acyltransferase | Palmitoyl-CoA + 11-cis-Retinol <=> CoA + 11-cis-Retinyl palmitate | cytosol_0 | 2.3.1.76 | fig|287.6645.peg.4836 | -
rxn11896_c0: retinal:NAD+ oxidoreductase | H2O + NAD + 9-cis-Retinal <=> NADH + 2 H+ + 9-cis-Retinoic acid | cytosol_0 | 1.2.1.36 | fig|287.6645.peg.959 | -

Genes: fig|287.6645.peg.4836, fig|287.6645.peg.4923, fig|287.6645.peg.4508, fig|287.6645.peg.6376, fig|287.6645.peg.3485, fig|287.6645.peg.3621, fig|287.6645.peg.6099, fig|287.6645.peg.3274, fig|287.6645.peg.959